One subsystem of 1382921.3 (emmamglass/PATHGENN), a genome-scale metabolic model of Helicobacter pylori oki112: 6 reactions and 12 genes.
The model file names no subsystems; reactions are grouped by the subsystem or pathway that their identifiers have in BiGG, VMH, KEGG or MetaCyc, so a group may be only a fragment of its pathway.
The model names genes by KEGG entries, such as hpyc:HPOKI112_02615. These are probably homologs, not this organism's own genes.

- 2 H2O2 -> O2 + 2 H2O in the cytosol. CAT (EC 1.11.1.21, 1.11.1.6), encoded by hpyc:HPOKI112_02615 or hpyc:HPOKI112_02655.
- 4-Hydroxy-2-oxoglutarate <-> Glyoxalate + Pyruvate in the cytosol. 2-Keto-4-Hydroxyglutaric Aldolase (EC 4.1.3.16, 4.1.3.42), encoded by hpyb:HPOKI102_05770.
- NAD + Glycolate <-> NADH + Glyoxalate + H+ in the cytosol. Glycolate dehydrogenase (NAD) (EC 1.1.1.26, 1.1.1.29, 1.1.99.14), encoded by hpyc:HPOKI112_00760.
- Glycolate + O2 -> H2O2 + Glyoxalate in the cytosol. (S)-2-Hydroxy-Acid Oxidase (EC 1.1.3.15), encoded by ddl:Desdi_1809 or hpyb:HPOKI102_04485 or hpyo:HPOK113_0680 or hpyb:HPOKI102_03680 or ftq:RO31_1351 or dao:Desac_0637.
- H2O + 10-Formyltetrahydrofolate <-> Formate + H+ + Tetrahydrofolate in the cytosol. Formyltetrahydrofolate Hydrolase (EC 3.5.1.10), encoded by hpyo:HPOK113_1347.
- Formate + NAD -> NADH + CO2 in the cytosol. Nad+ Oxidoreductase (EC 1.17.1.9, 1.2.1.2), encoded by ade:Adeh_3756.

Genes: hpyc:HPOKI112_02615, hpyc:HPOKI112_02655, ade:Adeh_3756, hpyb:HPOKI102_05770, ddl:Desdi_1809, hpyb:HPOKI102_04485, hpyo:HPOK113_0680, hpyb:HPOKI102_03680, ftq:RO31_1351, dao:Desac_0637, hpyc:HPOKI112_00760, hpyo:HPOK113_1347

Subsystem: Glyoxylate and dicarboxylate metabolism